AGORA2 Campylobacter coli 2698: Zeatin biosynthesis
Organism: Campylobacter coli 2698
3 reactions and 3 genes.

- ATP + Dimethylallyl diphosphate + proton <=> Isopentenyladenosine-5-triphosphate + Diphosphate in the cytosol. 2-Isopentenyl-diphosphate:ATP delta2-isopentenyltransferase, encoded by CCO117_RS05990 or WP_002798868.1.
- O-Acetyl-L-serine + trans-Zeatin <=> Acetate + proton + Lupinate in the cytosol. O-Acetyl-L-serine acetate-lyase (adding N6-substituted adenine), encoded by FOC43_RS04040.
- ADP + Dimethylallyl diphosphate + proton <=> Isopnetenyladenosine-5-diphosphate + Diphosphate in the cytosol. 2-Isopentenyl-diphosphate:ADP delta2-isopentenyltransferase, encoded by WP_002798868.1 or CCO117_RS05990.